Unassigned in Escherichia coli DEC5B
Subsystem of AGORA2 Escherichia coli DEC5B, a genome-scale metabolic model of Escherichia coli DEC5B, version 2.01. It holds 5 reactions and 9 genes.

1. Propanoate:CoA ligase (AMP-forming) irreversible (r0318i)
   ATP + H+ + Propionate => Propinol adenylate + Diphosphate  (cytosol)
   Genes: ECDEC5B_RS01590 or WP_000078195.1

2. Propinol Adenylate:Coa Ligase (AMP-Forming) Ec:6.2.1.17 Ec:6.2.1.1 (r0220)
   Propinol adenylate + CoA <=> AMP + H+ + Propanoyl-CoA  (cytosol)
   Genes: ECDEC5B_RS01590 or WP_000078195.1

3. ATP:(R)-Glycerate 3-Phosphotransferase Ec:2.7.1.31 (r0339)
   ATP + D-glycerate => 3-Phospho-D-glycerate + ADP + H+  (cytosol)
   Genes: (WP_001301934.1 or WP_000706350.1 or ECDEC5B_RS21310) or (ECDEC5B_RS15115 or ECDEC5B_RS10805 or WP_001302086.1)

4. Isocitrate:NADP+ Oxidoreductase (Decarboxylating) Ec:1.1.1.42 (r0422)
   Isocitrate + NADP+ <=> oxalatosuccinate(3-) + H+ + NADPH  (cytosol)
   Genes: ECDEC5B_RS17700

5. Oxalosuccinate:NADP+ Oxidoreductase (Decarboxylating) Ec:1.1.1.42 (r0082)
   oxalatosuccinate(3-) + H+ => 2-Oxoglutarate + CO2  (cytosol)
   Genes: ECDEC5B_RS17700

Genes: ECDEC5B_RS17700, ECDEC5B_RS01590, WP_000078195.1, WP_001301934.1, WP_000706350.1, ECDEC5B_RS21310, ECDEC5B_RS15115, ECDEC5B_RS10805, WP_001302086.1